A KEGG organism pathway
Organism: Xanthomonas sp. SI (Prokaryotes > Bacteria > other Gammaproteobacteria > Xanthomonas)
The steps and any description are KEGG's general ones. This genome's genes are matched to them by orthology.
Only part of this genome's gene assignments is listed here.

Reaction sequence 1 (genes listed for only part of it):
(1) L-Glutamate => 4-Aminobutanoate. Reaction R00261.
(2) 4-Aminobutanoate <=> Succinate semialdehyde. 4-Aminobutanoate + 2-Oxoglutarate <=> Succinate semialdehyde + L-Glutamate (R01648, EC 2.6.1.19). Catalysed by 4-aminobutyrate aminotransferase / (S)-3-amino-2-methylpropionate transaminase / 5-aminovalerate transaminase: HEP75_02030.
(3) Succinate semialdehyde => Succinate. Succinate semialdehyde + NAD+ + H2O <=> Succinate + NADH + H+ (R00713, EC 1.2.1.16). Catalysed by succinate-semialdehyde dehydrogenase / glutarate-semialdehyde dehydrogenase: HEP75_01654. Alternatively: Succinate semialdehyde + NADP+ + H2O <=> Succinate + NADPH + H+ (R00714, EC 1.2.1.16, 1.2.1.79). Catalysed by succinate-semialdehyde dehydrogenase / glutarate-semialdehyde dehydrogenase: HEP75_01654.

Reaction sequence 2 (genes listed for only part of it):
(1) Acetyl-CoA <=> Acetoacetyl-CoA. 2 Acetyl-CoA <=> CoA + Acetoacetyl-CoA (R00238, EC 2.3.1.9). Catalysed by acetyl-CoA C-acetyltransferase: HEP75_00251, HEP75_02859.
(2) Acetoacetyl-CoA + Acetyl-CoA => (S)-3-Hydroxy-3-methylglutaryl-CoA. Reaction R01978.
(3) (S)-3-Hydroxy-3-methylglutaryl-CoA => Acetoacetate + Acetyl-CoA. (S)-3-Hydroxy-3-methylglutaryl-CoA <=> Acetyl-CoA + Acetoacetate (R01360, EC 4.1.3.4). Catalysed by hydroxymethylglutaryl-CoA lyase: HEP75_02225.
(4) Acetoacetate <=> (R)-3-Hydroxybutanoate. (R)-3-Hydroxybutanoate + NAD+ <=> Acetoacetate + NADH + H+ (R01361, EC 1.1.1.30). Catalysed by 3-hydroxybutyrate dehydrogenase: HEP75_02461.
(5) From the product of step 3: Acetoacetate => Acetone. Reaction R01366.

Further reactions:
* Acetoacetate <=> Acetoacetyl-CoA. Succinyl-CoA + Acetoacetate <=> Succinate + Acetoacetyl-CoA (R00410, EC 2.8.3.5). Catalysed by 3-oxoacid CoA-transferase subunit A: HEP75_03592; 3-oxoacid CoA-transferase subunit B: HEP75_03591.
* Succinate <=> Fumarate. Quinone + Succinate <=> Hydroquinone + Fumarate (R02164, EC 1.3.5.1). Catalysed by succinate dehydrogenase flavoprotein subunit: sdhA (HEP75_01999); succinate dehydrogenase iron-sulfur subunit: sdhB (HEP75_02000); succinate dehydrogenase cytochrome b subunit: sdhC (HEP75_01997); succinate dehydrogenase membrane anchor subunit: sdhD (HEP75_01998).
* Pyruvate => (S)-2-Acetolactate. (S)-2-Acetolactate + CO2 <=> 2 Pyruvate (R00226, EC 2.2.1.6). Catalysed by acetolactate synthase I/II/III large subunit: HEP75_00854; acetolactate synthase II small subunit: HEP75_00853.
* Crotonoyl-CoA => Butanoyl-CoA. Butanoyl-CoA + NAD+ <=> Crotonoyl-CoA + NADH + H+ (R01171, EC 1.3.1.44). Catalysed by enoyl-[acyl-carrier protein] reductase / trans-2-enoyl-CoA reductase (NAD+): HEP75_00047.
* Crotonoyl-CoA <=> (S)-3-Hydroxybutanoyl-CoA. (S)-3-Hydroxybutanoyl-CoA <=> Crotonoyl-CoA + H2O (R03026, EC 4.2.1.150, 4.2.1.17). Catalysed by short-chain-enoyl-CoA hydratase: HEP75_01610; 3-hydroxyacyl-CoA dehydrogenase / enoyl-CoA hydratase / 3-hydroxybutyryl-CoA epimerase: HEP75_02890.
* (S)-3-Hydroxybutanoyl-CoA <=> Acetoacetyl-CoA. (S)-3-Hydroxybutanoyl-CoA + NAD+ <=> Acetoacetyl-CoA + NADH + H+ (R01975, EC 1.1.1.35). Catalysed by 3-hydroxyacyl-CoA dehydrogenase / enoyl-CoA hydratase / 3-hydroxybutyryl-CoA epimerase: HEP75_02890; 3-hydroxyacyl-CoA dehydrogenase: fadB (HEP75_02504).
* (S)-3-Hydroxybutanoyl-CoA <=> (R)-3-Hydroxybutanoyl-CoA (R03276, EC 5.1.2.3). Catalysed by 3-hydroxyacyl-CoA dehydrogenase / enoyl-CoA hydratase / 3-hydroxybutyryl-CoA epimerase: HEP75_02890.
* (R)-3-Hydroxybutanoyl-CoA <=> Acetoacetyl-CoA. (R)-3-Hydroxybutanoyl-CoA + NADP+ <=> Acetoacetyl-CoA + NADPH + H+ (R01977, EC 1.1.1.36). Catalysed by acetoacetyl-CoA reductase: HEP75_00822, HEP75_01765.
* (R)-3-Hydroxybutanoyl-CoA <=> Poly-beta-hydroxybutyrate. n (R)-3-Hydroxybutanoyl-CoA <=> Poly-beta-hydroxybutyrate + n CoA (R04254, EC 2.3.1.304). Catalysed by poly[(R)-3-hydroxyalkanoate] polymerase subunit PhaC: HEP75_02458.
* Poly-beta-hydroxybutyrate <=> (R)-3-((R)-3-Hydroxybutanoyloxy)butanoate. Poly-beta-hydroxybutyrate + H2O <=> Poly[(R)-3-hydroxybutanoate]x + (R)-3-((R)-3-Hydroxybutanoyloxy)butanoate (R05118, EC 3.1.1.75). Catalysed by poly(3-hydroxybutyrate) depolymerase: HEP75_01536.
* Succinyl-CoA <=> Succinate. Succinyl-CoA + Acetate <=> Acetyl-CoA + Succinate (R10343, EC 2.8.3.18). Catalysed by succinyl-CoA:acetate CoA-transferase: HEP75_03815.

The pathway described above: Butanoate metabolism - Xanthomonas sp. SI
KEGG pathway xai00650
Class: Metabolism > Carbohydrate metabolism
